Gut microbiome atlas model msp_0078: Drug metabolism - other enzymes
Organism: Prevotella sp. CAG:732 (metagenomic species pangenome msp_0078)
12 reactions.
The model file names no subsystems; reactions are grouped by the subsystem or pathway that their identifiers have in BiGG, VMH, KEGG or MetaCyc, so a group may be only a fragment of its pathway.

- NH3 + Doxifluridine => H2O + H+ + 5'-Deoxy-5-fluorocytidine in the cytosol. 5'-deoxy-5-fluorocytidine aminohydrolase (EC 3.5.4.5), no gene assigned.
- H2O + 5-Fluorodihydrouracil => H+ + 2-Fluoro-3-ureidopropionic acid in the cytosol. 5,6-dihydro-5-fluorouracil amidohydrolase (EC 3.5.2.2), no gene assigned.
- Ribose 1-phosphate + 5-FU <=> Phosphate + H+ + 5-Fluorouridine in the cytosol. 5-fluorouridine:phosphate alpha-D-ribosyltransferase (EC 2.4.2.3), no gene assigned.
- ATP + 5-Fluorouridine <=> ADP + 5-Fluorouridine monophosphate in the cytosol. ATP:5-fluorouridine 5'-phosphotransferase (EC 2.7.1.48), no gene assigned.
- PRPP + 5-FU => PPi + 5-Fluorouridine monophosphate in the cytosol. 5-fluorouridine monophosphate:diphosphate (EC 2.4.2.10), no gene assigned.
- ATP + Floxuridine => ADP + 5-Fluorodeoxyuridine monophosphate in the cytosol. ATP:5-fluorodeoxyuridine 5'-phosphotransferase (EC 2.7.1.21), no gene assigned.
- PRPP + Mercaptopurine <=> PPi + 6-Thioinosine 5'-monophosphate in the cytosol. 6-thioinosine 5'-monophosphate:diphosphate (EC 2.4.2.8), no gene assigned.
- H2O + NAD + 6-Thioinosine 5'-monophosphate <=> NADH + H+ + 6-Thioxanthine 5'-monophosphate in the cytosol. 6-thioinosine 5'-monophosphate:NAD+ oxidoreductase (EC 1.1.1.205), no gene assigned.
- PRPP + 6-Methylmercaptopurine => PPi + 6-Methylthioinosine-5'-monophosphate in the cytosol. 6-methylthiopurine 5'-monophosphate ribonucleotide:diphosphate (EC 2.4.2.8), no gene assigned.
- PRPP + Thioguanine <=> PPi + 6-Thioguanosine monophosphate in the cytosol. 6-thioguanosine monophosphate:diphosphate (EC 2.4.2.8), no gene assigned.
- PPi + AMP + L-Glutamate + H+ + 6-Thioguanosine monophosphate => H2O + ATP + L-Glutamine + 6-Thioxanthine 5'-monophosphate in the cytosol. 6-thioxanthine 5'-monophosphate:L-glutamine amido-ligase (EC 6.3.5.2), no gene assigned.
- H2O + SN-38G => Glucuronate + SN-38 in the cytosol. SN38 glucuronide glucuronosohydrolase (EC 3.2.1.31), no gene assigned.